Fructose and mannose metabolism in Marvinbryantia formatexigens DSM 14469
Subsystem of 478749.18 (emmamglass/ProbioticsAndWomensHealth), a genome-scale metabolic model of Marvinbryantia formatexigens DSM 14469. It holds 15 reactions and 26 genes.
The model file names no subsystems; reactions are grouped by the subsystem or pathway that their identifiers have in BiGG, VMH, KEGG or MetaCyc, so a group may be only a fragment of its pathway.
The model names genes by KEGG entries, such as bbag:E1O_12680. These are probably homologs, not this organism's own genes.

reaction | equation | compartment | EC | gene rule | PMID
rxn32754_c: D-Mannose 6-phosphate 1,6-phosphomutase | D-Mannose1-phosphate <=> D-mannose-6-phosphate | cytosol | 5.4.2.8 | bbag:E1O_12680 | -
rxn32684_c: D-mannose-6-phosphate aldose-ketose-isomerase | D-mannose-6-phosphate <=> 6-O-phosphonato-beta-D-fructofuranose | cytosol | 5.3.1.8 | bhan:CGC63_14985 | -
rxn32658_c: ATP:D-fructose 6-phosphotransferase | D-Fructose + ATP <=> 6-O-phosphonato-beta-D-fructofuranose + ADP + H+ | cytosol | 2.7.1.1, 2.7.1.4 | cthm:CFE_0367 or rob:CK5_23610 | -
rxn15298_c: Diphosphate:Beta-D-Fructose-6-Phosphate 1-Phosphotransferase | PPi + 6-O-phosphonato-beta-D-fructofuranose <=> 1,6-di-O-phosphonato-beta-D-fructofuranose + Phosphate + H+ | cytosol | 2.7.1.90 | bprs:CK3_24450 or sbu:SpiBuddy_0581 or rim:ROI_40970 | -
rxn00634_c: D-Glucitol:NAD+ 2-oxidoreductase | Sorbitol + NAD <=> NADH + H+ + D-Fructose | cytosol | 1.1.1.124, 1.1.1.138, 1.1.1.14 | ruk:A4V00_04275 or ypa:YPA_1997 or amic:Ami3637_11730 | -
rxn06348_c: Protein-N(pai)-phosphohistidine:sugar N(pai)-phosphotransferase | Protein N-pros-phosphohistidine + D-Fructose <=> D-fructose-1-phosphate + Protein histidine | cytosol | 2.7.1.69 | vbs:EGM51_02245 | -
rxn38459_c: D-Fructose 1-phosphate D-glyceraldehyde-3-phosphate-lyase | D-fructose-1-phosphate <=> Glycerone-phosphate + D-Glyceraldehyde | cytosol | 4.1.2.13 | obj:EIO64_00250 or cbei:LF65_01611 or cct:CC1_13320 | -
rxn01621_c: L-Rhamnulose-1-phosphate lactaldehyde-lyase | L-Rhamnulose 1-phosphate <=> L-Lactaldehyde + Glycerone-phosphate | cytosol | 4.1.2.19 | byl:A4V09_15310 | -
rxn30019_c: Fructose-1-Phosphate Kinase | ATP + D-fructose-1-phosphate <=> ADP + H+ + D-fructose-1,6-bisphosphate | cytosol | 2.7.1.56 | csh:Closa_3974 | -
rxn06224_c: Protein-N(pai)-phosphohistidine:sugar N(pai)-phosphotransferase | D-Mannitol + Protein N-pros-phosphohistidine <=> 1-O-phosphonato-D-mannitol + Protein histidine | cytosol | 2.7.1.69 | dat:HRM2_08670 | -
rxn15088_c: beta-D-Fructan fructohydrolase | Levan + H2O <=> D-Fructose | cytosol | 3.2.1.80 | rix:RO1_31250 | -
rxn33633_c: Mannose-1-Phosphate Guanylyltransferase | GTP + D-Mannose1-phosphate => GDP-mannose + PPi | cytosol | 2.7.7.13 | ful:C4N20_04100 | -
rxn15338_c: L-Rhamnose ketol-isomerase | alpha-L-Rhamnose <=> L-Rhamnulose | cytosol | 5.3.1.14 | rto:RTO_09300 or ald:GFH31_02770 | -
rxn02161_c: ATP:L-rhamnulose 1-phosphotransferase | ATP + L-Rhamnulose <=> ADP + H+ + L-Rhamnulose 1-phosphate | cytosol | 2.7.1.5 | eel:EUBELI_20224 | -
rxn08113_c: D-Allose-6-Phosphate Aldose-Ketose-Isomerase | D-Allose 6-phosphate <=> Allulose 6-phosphate | cytosol | 5.3.1.- | pcay:FRD00_24375 or sde:Sde_0612 or acac:EYQ97_15130 or rum:CK1_36120 | -